Eubacterium_rectale_M104_1_fna_assembly_RAST_fbamodel_SEED_model (hzauzqy/Exogenous-Nutrients): Phenylalanine, tyrosine and tryptophan biosynthesis
Organism: an organism or community that the file does not name
21 reactions and 18 genes.
The model file names no subsystems; reactions are grouped by the subsystem or pathway that their identifiers have in BiGG, VMH, KEGG or MetaCyc, so a group may be only a fragment of its pathway.

1. ATP:shikimate 3-phosphotransferase (rxn01739_c0), EC 2.7.1.71
   ATP + Shikimate => H+ + ADP + 3-phosphoshikimate  (cytosol_0)
   Genes: COBRAProtein244 or COBRAProtein243

2. Phosphoenolpyruvate 3 phosphoshikimate 5 O 1 carboxyvinyl transferase (rxn02476_c0), EC 2.5.1.19
   Phosphoenolpyruvate + 3-phosphoshikimate <=> Phosphate + 5-O--1-Carboxyvinyl-3-phosphoshikimate  (cytosol_0)
   Genes: COBRAProtein245

3. 5 O 1 Carboxyvinyl 3 phosphoshikimate phosphate lyase chorismate forming (rxn01255_c0), EC 4.2.3.5
   5-O--1-Carboxyvinyl-3-phosphoshikimate => Phosphate + Chorismate  (cytosol_0)
   Genes: COBRAProtein368

4. Chorismate pyruvate-lyase (amino-accepting) (rxn00727_c0), EC 4.1.3.27
   L-Glutamine + Chorismate => H+ + Pyruvate + L-Glutamate + Anthranilate  (cytosol_0)
   Genes: COBRAProtein286 and COBRAProtein285

5. N 5 Phospho D ribosylanthranilate pyrophosphate phosphoribosyl transferase (rxn00791_c0), EC 2.4.2.18
   PRPP + Anthranilate => PPi + H+ + N-5-phosphoribosyl-anthranilate  (cytosol_0)
   Genes: COBRAProtein539

6. N-(5-Phospho-beta-D-ribosyl)anthranilate ketol-isomerase (rxn02508_c0), EC 5.3.1.24
   N-5-phosphoribosyl-anthranilate <=> 1-(2-carboxyphenylamino)-1-deoxyribulose 5-phosphate  (cytosol_0)
   Genes: COBRAProtein500

7. 1 2 Carboxyphenylamino 1 deoxy D ribulose 5 phosphate carboxy lyasecyclizing (rxn02507_c0), EC 4.1.1.48
   H+ + 1-(2-carboxyphenylamino)-1-deoxyribulose 5-phosphate => H2O + CO2 + Indoleglycerol phosphate  (cytosol_0)
   Genes: COBRAProtein632

8. 1S 2R 1 C indol 3 ylglycerol 3 phosphate D glyceraldehyde 3 phosphate lyase (rxn01682_c0), EC 4.1.2.8, 4.2.1.20
   Indoleglycerol phosphate <=> Glyceraldehyde3-phosphate + indol  (cytosol_0)
   Genes: COBRAProtein221 and COBRAProtein220

9. L serine hydro lyase adding indole L tryptophan forming (rxn00474_c0), EC 4.2.1.122, 4.2.1.20
   L-Serine + indol => H2O + L-Tryptophan  (cytosol_0)
   Genes: COBRAProtein220 and COBRAProtein221

10. Chorismate pyruvatemutase (rxn01256_c0), EC 5.4.99.5
   Chorismate => Prephenate  (cytosol_0)
   Genes: COBRAProtein329 or COBRAProtein243 or COBRAProtein329

11. Prephenate:NAD+ oxidoreductase(decarboxylating) (rxn01268_c0), EC 1.3.1.12
   NAD + Prephenate => CO2 + NADH + p-hydroxyphenylpyruvate  (cytosol_0)
   Genes: COBRAProtein245 or COBRAProtein246

12. Prephenate:NADP+ oxidoreductase(decarboxylating) (rxn01269_c0), EC 1.3.1.13
   NADP + Prephenate => CO2 + NADPH + p-hydroxyphenylpyruvate  (cytosol_0)
   Genes: COBRAProtein246

13. prephenate hydro lyase decarboxylating phenylpyruvate forming (rxn01000_c0), EC 4.2.1.51, 4.2.1.91
   H+ + Prephenate => H2O + CO2 + Phenylpyruvate  (cytosol_0)
   Genes: COBRAProtein329 or COBRAProtein329 or COBRAProtein243

14. chorismate pyruvate lyase amino accepting anthranilate forming (rxn00726_c0), EC 4.1.3.27
   NH3 + Chorismate => H+ + H2O + Pyruvate + Anthranilate  (cytosol_0)
   Genes: COBRAProtein285 and COBRAProtein286

15. Shikimate NADP plus 3 oxidoreductase (rxn01740_c0), EC 1.1.1.25, 1.1.1.282
   NADP + Shikimate <=> H+ + NADPH + 3-Dehydroshikimate  (cytosol_0)
   Genes: COBRAProtein338 or COBRAProtein337

16. shikimate:NAD+ 3-oxidoreductase (rxn04662_c0), EC 1.1.1.-, 1.1.1.282
   NAD + Shikimate <=> H+ + NADH + 3-Dehydroshikimate  (cytosol_0)
   Genes: COBRAProtein338 or COBRAProtein337

17. L quinate NAD plus 3 oxidoreductase (rxn01363_c0), EC 1.1.1.24, 1.1.1.282
   NAD + Quinate <=> H+ + NADH + 5-Dehydroquinate  (cytosol_0)
   Genes: COBRAProtein338 or COBRAProtein337

18. 3-Dehydroquinate hydro-lyase (rxn02213_c0), EC 4.2.1.10
   5-Dehydroquinate => H2O + 3-Dehydroshikimate  (cytosol_0)
   Genes: COBRAProtein574

19. L-quinate:NADP+ 3-oxidoreductase (rxn04661_c0), EC 1.1.1.282
   NADP + Quinate <=> H+ + NADPH + 5-Dehydroquinate  (cytosol_0)
   Genes: COBRAProtein338 or COBRAProtein337

20. Phosphoenolpyruvate D erythrose 4 phosphate C 1 carboxyvinyltransferase phosphate hydrolysing 2 carboxy 2 oxoethyl forming (rxn01332_c0), EC 2.5.1.54, 4.1.2.15
   H2O + Phosphoenolpyruvate + D-Erythrose4-phosphate => Phosphate + DAHP  (cytosol_0)
   Genes: COBRAProtein581

21. 2 Dehydro 3 deoxy D arabino heptonate 7 phosphate phosphate lyase cyclyzing (rxn02212_c0), EC 4.2.3.4
   DAHP => Phosphate + 5-Dehydroquinate  (cytosol_0)
   Genes: COBRAProtein267

Genes: COBRAProtein221, COBRAProtein220, COBRAProtein244, COBRAProtein243, COBRAProtein245, COBRAProtein246, COBRAProtein267, COBRAProtein286, COBRAProtein285, COBRAProtein329, COBRAProtein338, COBRAProtein337, COBRAProtein368, COBRAProtein500, COBRAProtein539, COBRAProtein574, COBRAProtein581, COBRAProtein632